Cardiolipin Biosynthesis CL(16:1(9Z)/22:5(7Z,10Z,13Z,16Z,19Z)/22:6(4Z,7Z,10Z,13Z,16Z,19Z)/14:0) (SMP0211655)

Organism: Homo sapiens
Category: Metabolic

Reactions among these elements:
1. Dihydroxyacetone phosphate + NADH => Glycerol 3-phosphate + NAD; catalyst: Glycerol-3-phosphate dehydrogenase [NAD(+)], cytoplasmic (GPD1)
2. LysoPA(16:1(9Z)/0:0) + Clupanodonoyl-CoA => PA(16:1(9Z)/22:5(7Z,10Z,13Z,16Z,19Z)) + Coenzyme A; catalyst: 1-Acyl-sn-glycerol-3-phosphate acyltransferase epsilon (AGPAT5)
3. Cytidine triphosphate + PA(16:1(9Z)/22:5(7Z,10Z,13Z,16Z,19Z)) => Pyrophosphate + CDP-DG(16:1(9Z)/22:5(7Z,10Z,13Z,16Z,19Z)); catalyst: Phosphatidate cytidylyltransferase 2 (CDS2)
4. CDP-DG(16:1(9Z)/22:5(7Z,10Z,13Z,16Z,19Z)) + Glycerol 3-phosphate => PGP(16:1(9Z)/22:5(7Z,10Z,13Z,16Z,19Z)) + Cytidine monophosphate; catalyst: CDP-diacylglycerol--glycerol-3-phosphate 3-phosphatidyltransferase, mitochondrial (PGS1)

Proteins:
Glycerol-3-phosphate dehydrogenase [NAD(+)], cytoplasmic (GPD1, P21695); 1-Acyl-sn-glycerol-3-phosphate acyltransferase epsilon (AGPAT5, Q9NUQ2); Phosphatidate cytidylyltransferase 2 (CDS2, O95674); CDP-diacylglycerol--glycerol-3-phosphate 3-phosphatidyltransferase, mitochondrial (PGS1, Q32NB8); Phosphatidylglycerophosphatase and protein-tyrosine phosphatase 1 (PTPMT1, Q8WUK0); Cardiolipin synthase (CRLS1, Q9UJA2); Glycerol-3-phosphate acyltransferase

Genes in the diagram:
GPAM

Metabolites:
CDP-DG(16:1(9Z)/22:5(7Z,10Z,13Z,16Z,19Z)); Clupanodonoyl-CoA; Coenzyme A; Cytidine monophosphate; Cytidine triphosphate; Dihydroxyacetone phosphate; Glycerol 3-phosphate; Hydrogen Ion; LysoPA(16:1(9Z)/0:0); NAD; NADH; PA(16:1(9Z)/22:5(7Z,10Z,13Z,16Z,19Z)); PG(16:0/16:0); PGP(16:1(9Z)/22:5(7Z,10Z,13Z,16Z,19Z)); Phosphate; Pyrophosphate; Water

Description:
Cardiolipin (CL) is an important component of the inner mitochondrial membrane where it constitutes about 20% of the total lipid composition. It is essential for the optimal function of numerous enzymes that are involved in mitochondrial energy metabolism (Wikipedia). Cardiolipin biosynthesis occurs mainly in the mitochondria, but there also exists an alternative synthesis route for CDP-diacylglycerol that takes place in the endoplasmic reticulum. This second route may supplement this pathway. All membrane-localized enzymes are coloured dark green in the image. First, dihydroxyacetone phosphate (or glycerone phosphate) from glycolysis is used by the cytosolic enzyme glycerol-3-phosphate dehydrogenase [NAD(+)] to synthesize sn-glycerol 3-phosphate. Second, the mitochondrial outer membrane enzyme glycerol-3-phosphate acyltransferase esterifies an acyl-group to the sn-1 position of sn-glycerol 3-phosphate to form 1-acyl-sn-glycerol 3-phosphate (lysophosphatidic acid or LPA). Third, the enzyme 1-acyl-sn-glycerol-3-phosphate acyltransferase converts LPA into phosphatidic acid (PA or 1,2-diacyl-sn-glycerol 3-phosphate) by esterifying an acyl-group to the sn-2 position of the glycerol backbone. PA is then transferred to the inner mitochondrial membrane to continue cardiolipin synthesis. Fourth, magnesium-dependent phosphatidate cytidylyltransferase catalyzes the conversion of PA into CDP-diacylglycerol. Fifth, CDP-diacylglycerol--glycerol-3-phosphate 3-phosphatidyltransferase synthesizes phosphatidylglycerophosphate (PGP). Sixth, phosphatidylglycerophosphatase and protein-tyrosine phosphatase dephosphorylates PGP to form phosphatidylglycerol (PG). Last, cardiolipin synthase catalyzes the synthesis of cardiolipin by transferring a phosphatidyl group from a second CDP-diacylglycerol to PG. It requires a divalent metal cation cofactor.

References:
PMID 16678169, PMID 21173190, PMID 22409430, PMID 18238778, PMID 16460752, PMID 24549054, PMID 7772607, PMID 14702039, PMID 17974005